One subsystem of m9-EX_fer_e:2.91Context_Model (extrevaro/e-merlin), a genome-scale metabolic model of Pseudomonas putida KT2440: 13 reactions and 19 genes.
The model file names no subsystems; reactions are grouped by the subsystem or pathway that their identifiers have in BiGG, VMH, KEGG or MetaCyc, so a group may be only a fragment of its pathway.

1. Homoserine O trans acetylase, EC 2.3.1.31
   Acetyl-CoA + L-Homoserine <=> O Acetyl L homoserine C6H11NO4 + CoA  (cytosol)
   Genes: PP_5097 and PP_5098

2. O acetylhomoserine  thiol  lyase, EC 2.5.1.49
   O Acetyl L homoserine C6H11NO4 + Hydrogen sulfide => Acetate + H+ + L-Homocysteine  (cytosol)
   Genes: PP_2001 or PP_2528

3. Cystathionine beta synthase, EC 4.2.1.22
   L-Homocysteine + L-Serine => L-Cystathionine + H2O  (cytosol)
   Genes: PP_0658

4. Cystathionine g lyase, EC 4.4.1.1
   L-Cystathionine + H2O => 2-Oxobutanoate + L-Cysteine + Ammonium  (cytosol)
   Genes: PP_0659 or PP_4594

5. O-succinylhomoserine lyase (L-cysteine), EC 2.5.1.48
   L-Cysteine + O-Succinyl-L-homoserine => L-Cystathionine + H+ + Succinate  (cytosol)
   Genes: PP_0659 or PP_4594

6. Methionine synthase, EC 2.1.1.13
   5-Methyltetrahydrofolate + L-Homocysteine => H+ + L-Methionine + 5,6,7,8-Tetrahydrofolate  (cytosol)
   Genes: PP_2375 or PP_2698

7. Methionine adenosyltransferase, EC 2.5.1.6
   ATP C10H12N5O13P3 + H2O + L-Methionine => S-Adenosyl-L-methionine + Phosphate + Diphosphate  (cytosol)
   Genes: PP_4967

8. Cytosine 5 methyltransferase, EC 2.1.1.37
   S-Adenosyl-L-methionine + Cytosine <=> 5-Methylcytosine + S-Adenosyl-L-homocysteine + H+  (cytosol)
   Genes: PP_3989

9. Adenosylhomocysteinase, EC 3.3.1.1
   S-Adenosyl-L-homocysteine + H2O <=> Adenosine + L-Homocysteine  (cytosol)
   Genes: PP_4976

10. Methionine g lyase, EC 4.4.1.11
   H2O + L-Methionine => 2-Oxobutanoate + Methanethiol CH4S + Ammonium  (cytosol)
   Genes: PP_1308

11. L-amino acid N-acyltransferase
   Acetyl-CoA + L-Methionine <=> N-Acetylmethionine + CoA + H+  (cytosol)
   Genes: PP_4846

12. L-methionine-S-oxide reductase, EC 1.8.4.13, 1.8.4.14
   L-Methionine Sulfoxide + Reduced thioredoxin => H2O + L-Methionine + Oxidized thioredoxin  (cytosol)
   Genes: (PP_0336 and PP_0510) or (PP_0336 and PP_5069) or (PP_0336 and PP_5215) or (PP_0510 and PP_1877) or (PP_1877 and PP_5069) or (PP_1877 and PP_5215)

13. L-methionine-R-sulfoxide reductase, EC 1.8.4.14
   L-methionine-R-sulfoxide + Reduced thioredoxin => H2O + L-Methionine + Oxidized thioredoxin  (cytosol)
   Genes: (PP_0336 and PP_0510) or (PP_0336 and PP_5069) or (PP_0336 and PP_5215) or (PP_0510 and PP_1877) or (PP_1877 and PP_5069) or (PP_1877 and PP_5215)

Subsystem: Methionine Metabolism